One subsystem of Path2Models BMID000000140928, a genome-scale metabolic model of Prochlorococcus marinus (strain NATL2A): 14 reactions and 17 genes.
The model assigns no subsystems; reactions are grouped by the KEGG pathway of their KEGG reaction, so a group may be only a fragment of its pathway. Arrows are two-way because the pipeline did not curate directions.

1. D-fructose-1,6-bisphosphate D-glyceraldehyde-3-phosphate-lyase (glycerone-phosphate-forming), EC 4.1.2.13
   D-fructofuranose 1,6-bisphosphate(4-) <=> D-glyceraldehyde 3-phosphate + glycerone phosphate  (intracellular)
   Genes: PMN2A_0188
   KEGG R01068, R01070

2. D-Fructose-1,6-bisphosphate 1-phosphohydrolase, EC 3.1.3.11
   H2O + D-fructofuranose 1,6-bisphosphate(4-) <=> beta-D-fructofuranose 6-phosphate(2-) + phosphate  (intracellular)
   Genes: PMN2A_0173
   KEGG R00762, R04780

3. ATP:D-fructose-6-phosphate 1-phosphotransferase, EC 2.7.1.11
   H(+) + D-fructofuranose 1,6-bisphosphate(4-) + ADP <=> ATP + beta-D-fructofuranose 6-phosphate(2-)  (intracellular)
   Genes: PMN2A_0173
   KEGG R00756, R04779

4. Acetate:CoA ligase (AMP-forming), EC 6.2.1.1
   diphosphate(3-) + AMP + acetyl-CoA(4-) <=> CoA + acetate + ATP  (intracellular)
   Genes: PMN2A_0057
   KEGG R00235

5. 3-Phospho-D-glycerate:NAD+ 2-oxidoreductase, EC 1.1.1.95
   H(+) + NADH(2-) + 3-phospho-hydroxypyruvate <=> 3-phospho-D-glycerate + NAD(+)  (intracellular)
   Genes: PMN2A_0926
   KEGG R01513

6. 2-Phospho-D-glycerate 2,3-phosphomutase, EC 5.4.2.1, 5.4.2.4
   3-phospho-D-glycerate <=> 2-phospho-D-glycerate  (intracellular)
   Genes: PMN2A_0966 or PMN2A_1847
   KEGG R01518

7. 2-phospho-D-glycerate hydro-lyase (phosphoenolpyruvate-forming), EC 4.2.1.11
   H2O + phosphoenolpyruvate <=> 2-phospho-D-glycerate  (intracellular)
   Genes: PMN2A_1575
   KEGG R00658

8. phosphate:oxaloacetate carboxy-lyase (adding phosphate;phosphoenolpyruvate-forming), EC 4.1.1.31
   H(+) + oxaloacetate + phosphate <=> CO(2) + H2O + phosphoenolpyruvate  (intracellular)
   Genes: PMN2A_1147
   KEGG R00345

9. pyruvate:ferredoxin 2-oxidoreductase (CoA-acetylating), EC 1.2.7.-, 1.2.7.1
   H(+) + CO(2) + reduced ferredoxin + acetyl-CoA(4-) <=> CoA + oxidized ferredoxin + pyruvate  (intracellular)
   Genes: PMN2A_0281 or PMN2A_0855 or PMN2A_0864 or PMN2A_1739
   KEGG R01196

10. ATP:pyruvate,water phosphotransferase, EC 2.7.9.2
   H2O + pyruvate + ATP <=> 2 H(+) + AMP + phosphoenolpyruvate + phosphate  (intracellular)
   Genes: PMN2A_0295
   KEGG R00199

11. (R)-2-phospho-3-sulfolactate phosphohydrolase, EC 3.1.3.71
   (2R)-2-O-phosphonato-3-sulfonatolactate(4-) + H2O <=> (R)-3-sulfolactate + phosphate  (intracellular)
   Genes: PMN2A_0051
   KEGG R05789

12. L-Serine:glyoxylate aminotransferase, EC 2.6.1.45
   L-serine + glyoxylate <=> glycine + 3-hydroxypyruvate  (intracellular)
   Genes: PMN2A_0142 or PMN2A_1624
   KEGG R00588

13. 5,10-Methylenetetrahydrofolate:glycine hydroxymethyltransferase, EC 2.1.2.1
   (6R)-5,10-methylenetetrahydrofolate + H2O + glycine <=> L-serine + (6S)-5,6,7,8-tetrahydrofolate  (intracellular)
   Genes: PMN2A_1624 or PMN2A_1289
   KEGG R00945

14. 5,10-methylenetetrahydromethanopterin:glycine hydroxymethyltransferase, EC 2.1.2.-, 2.1.2.1
   H2O + glycine + 5,10-methylenetetrahydromethanopterin(3-) <=> L-serine + 5,6,7,8-tetrahydromethanopterin(3-)  (intracellular)
   Genes: PMN2A_1624
   KEGG R09099

Genes: PMN2A_0188, PMN2A_1575, PMN2A_0966, PMN2A_1847, PMN2A_0173, PMN2A_0057, PMN2A_0142, PMN2A_1624, PMN2A_0926, PMN2A_1289, PMN2A_1147, PMN2A_0051, PMN2A_0281, PMN2A_0855, PMN2A_0864, PMN2A_1739, PMN2A_0295

Subsystem: Methane metabolism